# De Novo Triacylglycerol Biosynthesis TG(14:1(9Z)/16:0/22:0) (SMP0073159, PW074175)

Organism: Bos taurus
Category: Metabolite Pathway / Metabolic

## Summary
A triglyceride (TG, triacylglycerol, TAG, or triacylglyceride) is an ester derived from glycerol and three fatty acids. Triglycerides are the main constituents of body fat in humans and other animals, as well as vegetable fat. They are also present in the blood to enable the bidirectional transference of adipose fat and blood glucose from the liver, and are a major component of human skin oils (Wikipedia). De novo biosynthesis of triglycerides is also known as the phosphatidic acid pathway, and it is mainly associated with the liver and adipose tissue. All membrane-localized enzymes are coloured dark green in the image. First, dihydroxyacetone phosphate (or glycerone phosphate) from glycolysis is used by the cytosolic enzyme glycerol-3-phosphate dehydrogenase [NAD(+)] to synthesize sn-glycerol 3-phosphate. Second, the mitochondrial outer membrane enzyme glycerol-3-phosphate acyltransferase esterifies an acyl-group to the sn-1 position of sn-glycerol 3-phosphate to form 1-acyl-sn-glycerol 3-phosphate (lysophosphatidic acid or LPA). The next three steps are localized to the endoplasmic reticulum membrane. The enzyme 1-acyl-sn-glycerol-3-phosphate acyltransferase converts LPA into phosphatidic acid (1,2-diacyl-sn-glycerol 3-phosphate) by esterifying an acyl-group to the sn-2 position of the glycerol backbone. Next, magnesium-dependent phosphatidate phosphatase catalyzes the conversion of phosphatidic acid into diacylglycerol. Last, the enzyme diacylglycerol O-acyltransferase synthesizes triacylglycerol from diacylglycerol and a fatty acyl-CoA.

## Steps
1. NADH + Dihydroxyacetone phosphate + Hydrogen Ion => NAD + Glycerol 3-phosphate; enzyme: Glycerol-3-phosphate dehydrogenase [NAD(+)], cytoplasmic (GPD1)
2. Myristoleoyl-CoA + Glycerol 3-phosphate => Coenzyme A + LPA(14:1(9Z)/0:0); enzyme: Dihydroxyacetone phosphate acyltransferase (GNPAT)
3. Transport: LPA(14:1(9Z)/0:0) [Mitochondrial Outer Membrane] => LPA(14:1(9Z)/0:0) [Endoplasmic Reticulum Membrane]
4. Palmityl-CoA + LPA(14:1(9Z)/0:0) => Coenzyme A + PA(14:1(9Z)/16:0); enzyme: 1-acyl-sn-glycerol-3-phosphate acyltransferase alpha (AGPAT1)
5. Water + PA(14:1(9Z)/16:0) => Phosphate + DG(14:1(9Z)/16:0/0:0); enzyme: Lipin 1 (LPIN1)
6. Docosanoyl-CoA + DG(14:1(9Z)/16:0/0:0) => Coenzyme A + TG(14:1(9Z)/16:0/22:0); enzyme: Diacylglycerol O-acyltransferase 1 (DGAT1)

## Linked pathways
Glycolysis via Dihydroxyacetone phosphate

## Proteins
Glycerol-3-phosphate dehydrogenase [NAD(+)], cytoplasmic (GPD1, Q5EA88); Dihydroxyacetone phosphate acyltransferase (GNPAT, A4IF87); Lipin 1 (LPIN1, E1BPE8); Diacylglycerol O-acyltransferase 1 (DGAT1, Q8MK44); 1-acyl-sn-glycerol-3-phosphate acyltransferase alpha (AGPAT1, Q95JH2)

## Metabolites
Coenzyme A; DG(14:1(9Z)/16:0/0:0); Dihydroxyacetone phosphate; Docosanoyl-CoA; Glycerol 3-phosphate; Hydrogen Ion; LPA(14:1(9Z)/0:0); Myristoleoyl-CoA; NAD; NADH; PA(14:1(9Z)/16:0); Palmityl-CoA; Phosphate; TG(14:1(9Z)/16:0/22:0); Water

## References
PMID 8944226, PMID 16305752, PMID 11860120, PMID 19393038, PMID 11827942, PMID 12077321